565042.3 (emmamglass/ProbioticsAndWomensHealth), a genome-scale metabolic model of Bifidobacterium longum subsp. longum JCM 1217: subsystems with one or two reactions
The model file names no subsystems; reactions are grouped by the subsystem or pathway that their identifiers have in BiGG, VMH, KEGG or MetaCyc, so a group may be only a fragment of its pathway.
The model names genes by KEGG entries, such as spun:BFF78_01950. These are probably homologs, not this organism's own genes.

Phenylpropanoid biosynthesis
- 5-Hydroxyferuloyl-CoA + S-Adenosyl-L-methionine ⇌ Sinapoyl-CoA + S-Adenosyl-homocysteine + H+ in the cytosol. S-Adenosyl-L-Methionine:Caffeoyl-Coa 3-O-Methyltransferase (EC 2.1.1.104), encoded by spun:BFF78_01950.
- beta-D-Glucosyl-2-coumarinate + H2O ⇌ 2-Coumarinate + beta-D-Glucose in the cytosol. Beta-D-Glucosyl-2-Coumarinate Glucohydrolase (EC 3.2.1.21), encoded by blm:BLLJ_1502 or noa:BKM31_32915 or blm:BLLJ_1497 or bsca:BBSC_2553 or now:GBF35_11770.

molybdenum cofactor biosynthesis
- Molybdopterin + ATP ⇌ 5'-O-{[({[(5aR,8R,9aR)-2-amino-4-oxo-6-sulfanyl-7-sulfido-3,5,5a,8,9a,10-hexahydro-4H-pyrano[3,2-g]pteridin-8-yl]methoxy}phosphinato)oxy]phosphinato}adenosine + PPi in the cytosol. ATP:molybdopterin adenylyltransferase (EC 2.7.7.75), encoded by rpne:NCTC8284_03738 or bbay:A4V04_07180.
- Molybdate + 5'-O-{[({[(5aR,8R,9aR)-2-amino-4-oxo-6-sulfanyl-7-sulfido-3,5,5a,8,9a,10-hexahydro-4H-pyrano[3,2-g]pteridin-8-yl]methoxy}phosphinato)oxy]phosphinato}adenosine + H+ ⇌ Mo-molybdopterin + AMP + H2O in the cytosol. Adenylyl-Molybdopterin:Molybdate Molybdate Transferase (Amp-Forming) (EC 2.10.1.1), encoded by iva:Isova_2221 or aai:AARI_04680.

lactose degradation II
- 3-Ketolactose + H2O ⇌ beta-D-Glucose + 3-Keto-beta-D-galactose in the cytosol. 3-Ketolactose Hydrolase (EC 3.2.1.23), encoded by lrs:PX52LOC_03356 or bbp:BBPR_0482 or pms:KNP414_06207 or blm:BLLJ_1486.

N-Glycan biosynthesis
- GDP-mannose + Dolichyl phosphate + H+ ⇌ Dolichyl phosphate D-mannose + GDP in the cytosol. GDPmannose:dolichyl-phosphate O-beta-D-mannosyltransferase (EC 2.4.1.83), encoded by smr:Smar_0112 or ton:TON_1918 or nph:NP_4658A.

Taurine and hypotaurine metabolism
- Phosphate + Acetyl-CoA ⇌ Acetylphosphate + CoA in the cytosol. Acetyl-Coa:Phosphate Acetyltransferase (EC 2.3.1.8), encoded by blm:BLLJ_0644.
- ATP + Acetate ⇌ ADP + Acetylphosphate in the cytosol. Acetate Kinase (Ec:2.7.2.1) (EC 2.7.2.15), encoded by blo:BL0969.

Aminoacyl-tRNA biosynthesis
- Glu-tRNA(Gln) + H2O + ATP + L-Glutamine ⇌ Gln-tRNA(Gln) + ADP + Phosphate + L-Glutamate + H+ in the cytosol. Glu-Trna(Gln):L-Glutamine Amido-Ligase(Adp-Forming) (EC 6.3.5.7), encoded by blon:BLIJ_0262 or blo:BL0403 or blo:BL0402.
- Asn-tRNA(Asn) + ADP + Phosphate + L-Glutamate + 2 H+ ⇌ Asp-tRNA(Asn) + H2O + ATP + L-Glutamine in the cytosol. Asp-tRNA(Asn):L-glutamine amido-ligase (ADP-forming) (EC 6.3.5.6), encoded by blon:BLIJ_0262 or blo:BL0403 or blo:BL0402.

Naphthalene degradation
- (2-Naphthyl)methanol + NAD ⇌ 2-Naphthaldehyde + NADH + H+ in the cytosol. Alcohol:Nad+ Oxidoreductase (EC 1.1.1.1), encoded by blb:BBMN68_838 or blf:BLIF_1753 or blm:BLLJ_0809.
- 1-Naphthalenemethanol + NAD ⇌ 1-Naphthaldehyde + NADH + H+ in the cytosol. 1-Hydroxymethylnaphthalene:Nad+ Oxidoreductase (EC 1.1.1.1), encoded by blb:BBMN68_838 or blf:BLIF_1753 or blm:BLLJ_0809.

Fatty Acid Degradation
- 1-Alcohol + NAD ⇌ RCHO + NADH + H+ in the cytosol. primary_alcohol:NAD+ oxidoreductase (EC 1.1.1.1, 1.1.1.71), encoded by blb:BBMN68_838 or blf:BLIF_1753 or blm:BLLJ_0809.
- H2O + NAD + RCHO ⇌ Fatty acid + NADH + 2 H+ in the cytosol. Aldehyde:NAD+ oxidoreductase (EC 1.2.1.3, 1.2.1.5), encoded by blf:BLIF_0505.

Retinol metabolism
- Retinol + NAD ⇌ Retinal + NADH + H+ in the cytosol. Retinol Dehydrogenase (EC 1.1.1.1, 1.1.1.105), encoded by blb:BBMN68_838 or blm:BLLJ_0809.

trehalose degradation I (low osmolarity)
- H2O + Trehalose 6-phosphate ⇌ beta-D-Glucose + beta-D-Glucose 6-phosphate in the cytosol. R06113 (EC 3.2.1.122, 3.2.1.93), encoded by elp:P12B_c3817.

Steroid hormone biosynthesis
- Estrone 3-sulfate + H2O → Estrone + Sulfate + H+ in the cytosol. Estrone 3-sulfate sulfohydrolase (EC 3.1.6.1, 3.1.6.2), encoded by vir:X953_15095.

Rapoport-Luebering glycolytic shunt
- DPG + H2O ⇌ 2-Phospho-D-glycerate + Phosphate in the cytosol. Mipp1 (EC 3.1.3.80), encoded by fmo:C4N19_07540.

S-methyl-5'-thioadenosine degradation III
- H2O + H+ + 5-Methylthioadenosine ⇌ 5'-Deoxy-5'-methylthioinosine + NH3 in the cytosol. S-Methyl-5'-Thioadenosine Amidohydrolase (EC 3.5.4.31), encoded by ppac:PAP_00255.

C5-Branched dibasic acid metabolism
- Itaconate + ATP + CoA ⇌ Itaconyl-CoA + ADP + Phosphate in the cytosol. Itaconate--CoA ligase (ADP-forming) (EC 6.2.1.5), encoded by blo:BL0733 or blo:BL0732.

Biosynthesis of unsaturated fatty acids
- 3-Oxostearoyl-CoA + NADPH + H+ ⇌ 3-Hydroxystearoyl-CoA + NADP in the cytosol. rxn07573 (EC 1.1.1.-), encoded by blj:BLD_1306 or pof:GS400_03325 or dwd:DSCW_59070.

Limonene and pinene degradation
- (4S,7R)-4-Isopropenyl-7-methyl-2-oxo-oxepanone + H2O → (3S)-6-Hydroxy-3-isopropenyl-heptanoate + H+ in the cytosol. 4-isopropenyl-7-methyloxepan-2-one lactonohydrolase (EC 3.1.1.83), encoded by lmoi:VV02_08280.
- Perillaldehyde + H2O + NAD ⇌ Perillic acid + NADH + 2 H+ in the cytosol. Aldehyde:NAD+ oxidoreductase (EC 1.2.1.3), encoded by blf:BLIF_0505.

Caprolactam degradation
- 2-Oxepanone + H2O → 6-Hydroxyhexanoate + H+ in the cytosol. epsilon-Caprolactone lactonohydrolase (EC 3.1.1.-, 3.1.1.17), encoded by lmoi:VV02_08280.
- N-Cyclohexylformamide + H+ ⇌ Cyclohexyl isocyanide + H2O in the cytosol. N-cyclohexylformamide hydro-lyase (EC 4.2.1.103), encoded by upv:EJN92_01935.

Butanoate metabolism
- Butanal + NAD + CoA ⇌ Butyryl-CoA + NADH + H+ in the cytosol. butanal dehydrogenase (EC 1.2.1.10, 1.2.1.57, 1.2.1.87), encoded by blf:BLIF_1753.

Sulfur metabolism
- HCN + H2S2O3 ⇌ Thiocyanate + H+ + Sulfite in the cytosol. thiosulfate:cyanide sulfurtranserase (EC 2.8.1.1), encoded by blf:BLIF_0583.
- Alkanesulfonate + O2 + FMNH2 ⇌ H2O + FMN + Sulfite + RCHO in the cytosol. alkanesulfonate, reduced-FMN:oxygen oxidoreductase (EC 1.14.14.5), encoded by pam:PANA_1376.

enterobacterial common antigen biosynthesis
- UDP-N-acetylglucosamine + Undecaprenylphosphate ⇌ Undecaprenyl diphospho N-acetyl-glucosamine + UMP in the cytosol. Udp-N-Acetyl-D-Glucosamine:Undecaprenyl-Phosphate N-Acetyl-D-Glucosamine Phosphotransferase (EC 2.7.8.33), encoded by gur:Gura_3046 or blj:BLD_1898.

Butirosin and neomycin biosynthesis
- FMN + NADPH + H+ ⇌ FMNH2 + NADP in the cytosol. FMN reductase (EC 1.5.1.-, 1.5.1.29, 1.5.1.38), encoded by blg:BIL_06510 or str:Sterm_0690.
- NAD + FMNH2 ⇌ NADH + FMN + H+ in the cytosol. FMNH2:NAD+ oxidoreductase (EC 1.5.1.-, 1.5.1.29, 1.5.1.39), encoded by str:Sterm_0690.

acetyl-CoA fermentation to butanoate II
- 3-Hydroxybutanoyl-CoA + NADP ⇌ Acetoacetyl-CoA + NADPH + H+ in the cytosol. (S)-3-Hydroxybutanoyl-CoA:NADP+ oxidoreductase (EC 1.1.1.157, 1.1.1.36), encoded by blm:BLLJ_1388.

Biosynthesis of type II polyketide products
- Plicamycin → 4'-keto-mithramycin + 2 H+ in the cytosol. R09354, encoded by ag:CAK50787.

Fluorobenzoate degradation
- 5-Fluoromuconolactone + H2O ⇌ F- + 2 H+ + Maleylacetate in the cytosol. 5-fluoromuconolactone lactonohydrolase (EC 3.1.1.45), encoded by llu:AKJ09_01258.
- 4-Fluoromuconolactone + H2O ⇌ 2 H+ + F- + Maleylacetate in the cytosol. 4-fluoromuconolactone lactonohydrolase (EC 3.1.1.45), encoded by llu:AKJ09_01258.

Toluene degradation
- 2-Chloro-5-methyl-cis-dienelactone + H2O ⇌ 2-Chloro-5-methylmaleylacetate + H+ in the cytosol. Dienelactone Hydrolase (EC 3.1.1.45), encoded by llu:AKJ09_01258.
- 3-Chloro-2-methylmaleylacetate + H+ → 3-Chloro-2-methyldienelactone + H2O in the cytosol. Dienelactone Hydrolase (EC 3.1.1.45), encoded by llu:AKJ09_01258.

Glycosphingolipid biosynthesis - ganglio series
- GM2 + H2O ⇌ N-Acetyl-beta-D-galactosamine + GM3 in the cytosol. N-Acetyl-D-galactosaminyl-(N-acetylneuraminyl)-D-galactosyl-D- glucosylceramide N-acetylhexosaminohydrolase (EC 3.2.1.52), encoded by vig:BKP57_05100 or acel:acsn021_26320.

Biosynthesis of ansamycins
- Aminofructose 6-phosphate + ribose-5-phosphate ⇌ Iminoerythrose 4-phosphate + Sedoheptulose7-phosphate in the cytosol. 1-deoxy-1-imino-D-erythrose 4-phosphate synthase (EC 2.2.1.1), encoded by bll:BLJ_1059.

D-Alanine metabolism
- L-Alanine ⇌ D-Alanine in the cytosol. ALAR (EC 5.1.1.1), encoded by ank:AnaeK_3508 or blm:BLLJ_0464 or rrs:RoseRS_2559.
- 2 D-Alanine + ATP → Ala-Ala + ADP + Phosphate + H+ in the cytosol. ALAALAr (EC 6.3.2.4), encoded by blf:BLIF_0249.

cyanate degradation
- H+ + H2CO3 ⇌ H2O + CO2 in the cytosol. Carbonic acid hydro-lyase (EC 4.2.1.1), encoded by psee:FRP1_15445 or blm:BLLJ_0027.

Lipoic acid metabolism
- (R)-Lipoic acid + ATP → PPi + Lipoyl-AMP in the cytosol. ATP:lipoate adenylyltransferase (EC 2.7.7.63), encoded by blm:BLLJ_0392.
- Lipoyl-AMP + Apoprotein ⇌ Protein N6-(lipoyl)lysine + AMP + 2 H+ in the cytosol. rxn07585 (EC 2.7.7.63), encoded by blm:BLLJ_0392.

pyruvate fermentation to acetate and lactate I
- NAD + CoA + Pyruvate ⇌ NADH + CO2 + Acetyl-CoA in the cytosol. Pyruvate Dehydrogenase (EC 1.2.1.-, 1.2.1.M10, 1.2.4.1), encoded by blo:BL1074.

superpathway of cytosolic glycolysis (plants), pyruvate dehydrogenase and TCA cycle
- NAD + CoA + 2-Oxoglutarate ⇌ NADH + CO2 + Succinyl-CoA in the cytosol. 2-Oxoglutarate dehydrogenase complex (EC 1.2.1.M9, 1.2.4.2, 1.8.1.4), encoded by blo:BL1074.

Flavone and flavonol biosynthesis
- Luteolin 7-O-[beta-D-glucuronosyl-(1->2)-beta-D-glucuronide]-4'-O-beta-D- glucuronide + H2O ⇌ Luteolin 7-O-beta-D-diglucuronide + beta-D-Glucuronic acid in the cytosol. beta-D-glucuronoside glucuronosohydrolase (EC 3.2.1.31), encoded by bsca:BBSC_0900.

glycerol degradation V
- Glycerone + Phosphoenolpyruvate → Pyruvate + Glycerone-phosphate in the cytosol. Phosphoenolpyruvate:glycerone phosphotransferase (EC 2.7.1.121), encoded by arca:HC352_05765.

Phosphonate and phosphinate metabolism
- Demethylphosphinothricin + Acetyl-CoA ⇌ N-Adpt + CoA + H+ in the cytosol. acetyl-CoA:demethylphosphinothricin N-acetyltransferase (EC 2.3.1.-, 2.3.1.183), encoded by gho:AL542_16205.

Lysine degradation
- 2,5-Diaminohexanoate + H2O + NAD ⇌ 2-Amino-5-oxohexanoate + NADH + NH3 + H+ in the cytosol. 2,5-Diaminohexanoate:NAD+ oxidoreductase (deaminating) (EC 1.4.1.12), encoded by blf:BLIF_0905.
- H2O + NADP + 2,5-Diaminohexanoate ⇌ NADPH + NH3 + H+ + 2-Amino-5-oxohexanoate in the cytosol. 2,5-Diaminohexanoate:NADP+ oxidoreductase (deaminating) (EC 1.4.1.12), encoded by blf:BLIF_0905.

D-Arginine and D-ornithine metabolism
- 2,4-Diaminopentanoate + H2O + NADP ⇌ 2-Amino-4-oxopentanoate + NADPH + NH3 + H+ in the cytosol. D-Threo-2,4-Diaminopentanoate:Nadp+ Oxidoreductase(Deaminating) (EC 1.4.1.12), encoded by blf:BLIF_0905.
- H2O + NAD + 2,4-Diaminopentanoate ⇌ NADH + NH3 + H+ + 2-Amino-4-oxopentanoate in the cytosol. D-threo-2,4-diaminopentanoate:NAD+ oxidoreductase (deaminating) (EC 1.4.1.12), encoded by blf:BLIF_0905.

beta-Alanine metabolism
- 3-Aminopropanal + H2O + NAD ⇌ beta-Alanine + NADH + 2 H+ in the cytosol. 3-aminopropanal:NAD+ oxidoreductase (EC 1.2.1.-, 1.2.1.19, 1.2.1.3), encoded by blf:BLIF_0505.

Ascorbate and aldarate metabolism
- Glucurone + 2 H2O + NAD ⇌ D-Glucarate + NADH + 3 H+ in the cytosol. D-Glucuronolactone:NAD+ oxidoreductase (EC 1.2.1.3), encoded by blf:BLIF_0505.

superpathway of seleno-compound metabolism
- O-Acetyl-L-serine + Selenide ⇌ Acetate + Selenocysteine in the cytosol. O3-Acetyl-L-serine acetate-lyase (adding hydrogen sulfide) (EC 2.5.1.47), encoded by pfla:Pflav_073950.

Styrene degradation
- Acrylamide + H2O → Acrylate + NH3 in the cytosol. Acrylamidase (EC 3.5.1.4), encoded by lagg:B0E33_10030.

L-leucine degradation I
- NAD + CoA + 4MOP ⇌ Isovaleryl-CoA + NADH + CO2 in the cytosol. 4-Methyl-2-Oxopentanoate:Nad+ Oxidoreductase (Coa-Mehtylpropanoylating) (EC 1.2.1.25), no gene assigned.

iron reduction and absorption
- 2 Fe2+ [extracellular] ⇌ 2 Fe2+ [cytosol]. RXN-9458.ce, no gene assigned.

9-decynoate biosynthesis
- Decanoate + ATP + ACP ⇌ PPi + AMP + H+ + Decanoyl-ACP in the cytosol. acyl-[acyl-carrier-protein] synthetase  (n-C10:0) (EC 6.2.1.20), no gene assigned.

nitrate reduction V (assimilatory)
- 4 H+ + Nitrite + 3 NADH-P-OR-NOP ⇌ 2 H2O + NH3 + 3 NAD(P)+ in the cytosol. Nitrite reductase (NAD(P)H) (EC 1.7.1.4), no gene assigned.

oleoresin monoterpene volatiles biosynthesis
- Geranyldiphosphate → (-)-beta-Phellandrene + PPi + H+ in the cytosol. (-)-Beta-Phellandrene Synthase (EC 4.2.3.52), no gene assigned.

Bisphenol degradation
- H2O + 4-Hydroxyphenylacetate ⇌ Acetate + Quinol in the cytosol. aryl-ester hydrolase (EC 3.1.1.-, 3.1.1.2), no gene assigned.

mevalonate pathway II (archaea)
- H+ + 5-phosphomevalonate → Isopentenyl phosphate + H2O + CO2 in the cytosol. phosphomevalonate decarboxylase, no gene assigned.

pyoverdine I biosynthesis
- 2 N5-formyl-N5-hydroxy-L-ornithine + L-Glutamate + L-Lysine + L-Arginine + 2 L-Serine + L-Tyrosine + 2 L-Threonine + L-2,4-Diaminobutyrate ⇌ ferribactin + 12 H2O in the cytosol. RXN-11126, no gene assigned.
- 11 ATP + L-Glutamate + L-Lysine + L-Arginine + 2 L-Serine + L-Tyrosine + 2 L-Threonine + L-2,4-Diaminobutyrate + 2 N5-formyl-N5-hydroxy-L-ornithine ⇌ H2O + 11 PPi + 11 AMP + 22 H+ + ferribactin in the cytosol. rxn42091_c, no gene assigned.

L-lysine biosynthesis I
- Pyruvate + L-Aspartate4-semialdehyde → Dihydrodipicolinate + 2 H2O + H+ in the cytosol. L-Aspartate-4-Semialdehyde Hydro-Lyase (Adding Pyruvate And Cyclizing) (EC 4.2.1.52), no gene assigned.

L-methionine biosynthesis IV (archaea)
- 2 Reduced-ferredoxins + 3 H+ + H2S + L-Aspartate4-semialdehyde ⇌ 2 Oxidized-ferredoxins + H2O + Homocysteine in the cytosol. rxn41427_c (EC 2.8.1.m), no gene assigned.

Monoterpenoid biosynthesis
- H2O + Geranyldiphosphate ⇌ Fenchyl alcohol + PPi + H+ in the cytosol. Geranyl-Diphosphate Diphosphate-Lyase [Cyclizing, (-)-Endo-Fenchol-Forming] (EC 4.2.3.10), no gene assigned.

nitrate reduction I (denitrification)
- Nitrite [extracellular] + Nitrate [extracellular] ⇌ Nitrate [cytosol] + Nitrite [cytosol]. Trans-Rxn0-239.Cp, no gene assigned.

nitrite-dependent anaerobic methane oxidation
- 2 NO ⇌ O2 + N2 in the cytosol. R09996, no gene assigned.

capsaicin biosynthesis
- Isobutyryl-CoA + 3 H2O + H+ + 2 Malonyl-acyl-carrierprotein- ⇌ (E)-8-methyl-6-nonenoate + 4 O2 + CoA + 2 ACP in the cytosol. RXN-8926, no gene assigned.
- 9 NADPH + 8 H+ + Isobutyryl-CoA + 2 Malonyl-acyl-carrierprotein- ⇌ 5 H2O + 9 NADP + CoA + 2 ACP + (E)-8-methyl-6-nonenoate in the cytosol. rxn41088_c, no gene assigned.

rubber biosynthesis
- Isopentenyldiphosphate + Farnesyldiphosphate → trans,trans,cis-Geranylgeranyl diphosphate + PPi + H+ in the cytosol. Farnesyl Diphosphate:Isopentenyl Diphosphate Farnesyl Cistransferase (EC 2.5.1.-), no gene assigned.

poly(ribitol phosphate) wall teichoic acid biosynthesis I (B. subtilis)
- Undecaprenyl diphospho N-acetyl-glucosamine + UDP-N-acetyl-D-mannosamine ⇌ N-Acetyl-beta-D-mannosaminyl-1,4-N-acetyl-D- glucosaminyldiphosphoundecaprenol + UDP in the cytosol. Udp-N-Acetyl-D-Mannosamine:N-Acetyl-Beta-D-Glucosaminyldiphosphoundecaprenol Beta-1,4-N-Acetylmannosaminyltransferase (EC 2.4.1.187), no gene assigned.

4-aminophenol degradation
- H2O + H+ + p-Aminophenol ⇌ NH3 + Quinol in the cytosol. benzene-1,4-diol synthase (EC 3.5.4.-), no gene assigned.

nitrogen fixation II (flavodoxin)
- 6 Reduced-flavodoxins + H2O + ATP + 7 H+ + N2 ⇌ 6 Oxidized-flavodoxins + ADP + Phosphate + 2 NH3 in the cytosol. Reduced Flavodoxin:Dinitrogen Oxidoreductase (Atp-Hydrolysing) (EC 1.19.6.1), no gene assigned.

archaetidylserine and archaetidylethanolamine biosynthesis
- (2S)-2,3-bis{[(3R,7R,11R)-3,7,11,15-tetramethylhexadecyl]oxy}propyl phosphate + 16 Oxidized-ferredoxins ⇌ 2,3-Bis-O-(geranylgeranyl)glycerol 1-phosphate + 16 H+ + 16 Reduced-ferredoxins in the cytosol. rxn45744_c, no gene assigned.
- 8 NAD(P)+ + (2S)-2,3-bis{[(3R,7R,11R)-3,7,11,15-tetramethylhexadecyl]oxy}propyl phosphate ⇌ 8 H+ + 2,3-Bis-O-(geranylgeranyl)glycerol 1-phosphate + 8 NADH-P-OR-NOP in the cytosol. rxn46348_c (EC 1.3.1.101), no gene assigned.